Pathway: Starch and sucrose metabolism - Bacillus amyloliquefaciens DSM 7
KEGG pathway bao00500
Organism: Bacillus amyloliquefaciens DSM 7 (Prokaryotes > Bacteria > Bacilli > Bacillus)
Genes are placed on KEGG's reference pathway by orthology. The organism may not use every step.
Class: Metabolism > Carbohydrate metabolism

[Reactions]
- D-Glucose 1-phosphate => UDP-glucose. UTP + D-Glucose 1-phosphate <=> Diphosphate + UDP-glucose (R00289, EC 2.7.7.9). Catalysed by UTP--glucose-1-phosphate uridylyltransferase: yngB (BAMF_1926), gtaB (BAMF_3408).
- D-Glucose 1-phosphate <=> D-Glucose 6-phosphate (R08639, EC 5.4.2.2). Catalysed by phosphoglucomutase: pgcA (BAMF_1027).
- D-Glucose 1-phosphate => CDP-glucose. CTP + D-Glucose 1-phosphate <=> Diphosphate + CDP-glucose (R00956, EC 2.7.7.33). Catalysed by glucose-1-phosphate cytidylyltransferase: yfnH (BAMF_0697).
- D-Glucose => D-Glucose 6-phosphate. ATP + D-Glucose <=> ADP + D-Glucose 6-phosphate (R00299, EC 2.7.1.2). Catalysed by glucokinase: glcK (BAMF_2386).
- D-Glucose 6-phosphate <=> D-Fructose 6-phosphate (R00771, EC 5.3.1.9). Catalysed by glucose-6-phosphate isomerase: pgi (BAMF_2935).
- alpha,alpha'-Trehalose 6-phosphate => D-Glucose + D-Glucose 6-phosphate. H2O + alpha,alpha'-Trehalose 6-phosphate <=> D-Glucose + D-Glucose 6-phosphate (R00837, EC 3.2.1.122, 3.2.1.93). Catalysed by trehalose-6-phosphate hydrolase: treA (BAMF_0747); maltose-6'-phosphate glucosidase: malA (BAMF_0787).
- alpha,alpha-Trehalose => alpha,alpha'-Trehalose 6-phosphate. alpha,alpha-Trehalose + Protein N(pi)-phospho-L-histidine <=> alpha,alpha'-Trehalose 6-phosphate + Protein histidine (R02780, EC 2.7.1.201). Catalysed by sugar PTS system EIIA component: ypqE (BAMF_2123); trehalose PTS system EIIBC or EIIBCA component: treP2 (BAMF_0746).
- Cellobiose => 6-Phospho-beta-D-glucosyl-(1,4)-D-glucose. Protein N(pi)-phospho-L-histidine + Cellobiose <=> Protein histidine + 6-Phospho-beta-D-glucosyl-(1,4)-D-glucose (R11172, EC 2.7.1.205). Catalysed by cellobiose PTS system EIIA component: licA (BAMF_3688), gmuA (BAMF_3700); cellobiose PTS system EIIB component: licB (BAMF_3690), gmuB (BAMF_3699); cellobiose PTS system EIIC component: ywbA (BAMF_3676), licC (BAMF_3689), gmuC (BAMF_3701).
- 6-Phospho-beta-D-glucosyl-(1,4)-D-glucose => D-Glucose 6-phosphate + D-Glucose. 6-Phospho-beta-D-glucosyl-(1,4)-D-glucose + H2O <=> D-Glucose + D-Glucose 6-phosphate (R00839, EC 3.2.1.86). Catalysed by 6-phospho-beta-glucosidase: licH (BAMF_3687); 6-phospho-beta-glucosidase: bglC (BAMF_0306), bglA (BAMF_2032), gmuD (BAMF_3702), bglH (BAMF_3748).
- Starch <=> Dextrin + Maltose (R02112, EC 3.2.1.1). Catalysed by alpha-amylase: amyA (BAMF_1635).
- Maltose => D-Glucose. Maltose + H2O <=> 2 D-Glucose (R00028, EC 3.2.1.20). Catalysed by alpha-glucosidase: yugT (BAMF_2927).
- Maltose => Maltose 6'-phosphate. Protein N(pi)-phospho-L-histidine + Maltose <=> Protein histidine + Maltose 6'-phosphate (R04111, EC 2.7.1.208). Catalysed by alpha-glucoside PTS system EIICB component: malP (BAMF_0789); sugar PTS system EIIA component: ypqE.
- Maltose 6'-phosphate => D-Glucose + D-Glucose 6-phosphate. H2O + Maltose 6'-phosphate <=> D-Glucose + D-Glucose 6-phosphate (R00838, EC 3.2.1.122). Catalysed by maltose-6'-phosphate glucosidase: malA.
- Dextrin => D-Glucose. Dextrin + H2O <=> D-Glucose + Dextrin (R01791, EC 3.2.1.10). Catalysed by oligo-1,6-glucosidase: ycdG (BAMF_0255).
- Maltodextrin => Maltose. Maltodextrin + H2O <=> Maltose (R11262, EC 3.2.1.1). Catalysed by alpha-amylase: amyA.
- Sucrose => D-Glucose + D-Fructose. Sucrose + H2O <=> D-Fructose + D-Glucose (R00801, EC 3.2.1.10, 3.2.1.20, 3.2.1.26). Catalysed by oligo-1,6-glucosidase: ycdG; alpha-glucosidase: yugT; beta-fructofuranosidase: RBAM_031820 (BAMF_3305), sacA (BAMF_3636).
- D-Fructose => D-Fructose 6-phosphate. ATP + D-Fructose <=> ADP + D-Fructose 6-phosphate (R00760, EC 2.7.1.4). Catalysed by fructokinase: fruC (BAMF_0608), gmuE (BAMF_3703).
- Sucrose => Sucrose 6-phosphate. Sucrose + Protein N(pi)-phospho-L-histidine <=> Sucrose 6-phosphate + Protein histidine (R00811, EC 2.7.1.211). Catalysed by sucrose PTS system EIIBCA or EIIBC component: murP (BAMF_0172), sacP (BAMF_3637).
- Sucrose 6-phosphate => D-Fructose + D-Glucose 6-phosphate. Sucrose 6-phosphate + H2O <=> D-Fructose + D-Glucose 6-phosphate (R03921, EC 3.2.1.26). Catalysed by beta-fructofuranosidase: RBAM_031820, sacA.
- Isomaltose => D-Glucose. Isomaltose + H2O <=> alpha-D-Glucose + D-Glucose (R01718, EC 3.2.1.10). Catalysed by oligo-1,6-glucosidase: ycdG.
- Sucrose => Levan + D-Glucose. D-Glucose + Levan <=> Sucrose + Levan (R05140, EC 2.4.1.10). Catalysed by levansucrase: sacB (BAMF_3880).
- Levan <=> Levanbiose (R11311, EC 3.2.1.65). Catalysed by levanase: levB (BAMF_3881).
